bin26.mdl (vicru93/Community-scale-metabolic-modelling-in-AD): Reactions with no subsystem
Organism: an organism or community that the file does not name
92 reactions and 243 genes.

1. FACOAL160(ISO), EC 6.2.1.3
   ATP + CoA + fa6 → PPi + AMP + fa6coa  (cytosol)
   Genes: bin26.fa_assembly.RAST.CDS.1303 and bin26.fa_assembly.RAST.CDS.1135_mRNA and bin26.fa_assembly.RAST.CDS.1135 and bin26.fa_assembly.RAST.CDS.1402_mRNA and bin26.fa_assembly.RAST.CDS.1304 and bin26.fa_assembly.RAST.CDS.1402 and bin26.fa_assembly.RAST.CDS.1303_mRNA and bin26.fa_assembly.RAST.CDS.1304_mRNA

2. [Acyl-carrier-protein] acetyltransferase
   CoA + Myristoyl-ACP ⇌ Myristoyl-CoA + ACP  (cytosol)
   Genes: bin26.fa_assembly.RAST.CDS.985 and bin26.fa_assembly.RAST.CDS.985_mRNA

3. GramNegativeBiomass
   0.0121667 DNA + 0.544167 Protein + 0.191167 mRNA + 0.00160004 CoA + 0.00160004 ACP + 0.00160004 NAD + 0.00160004 NADP + 0.00160004 K+ + 0.00160004 Mg + 0.00160004 fe3 + 0.00160004 Ca2+ + 0.00160004 Cl- + 0.00160004 Co2+ + 0.00160004 Cu2+ + 0.00160004 FAD + 0.00160004 Fe2+ + 0.00160004 Mn2+ + 0.00160004 Sulfate + 0.00160004 Zn2+ + 0.00160004 Pyridoxal phosphate + 0.00160004 Riboflavin + 0.00160004 S-Adenosyl-L-methionine + 0.00160004 10-Formyltetrahydrofolate + 0.00160004 Tetrahydrofolate + 0.00160004 5-Methyltetrahydrofolate + 0.00160004 GSH + 0.00160004 Heme + 0.00160004 Siroheme + 0.00160004 Spermidine + 0.00160004 Putrescine + 0.00160004 TPP + 0.00160004 Ubiquinone-8 + 0.00160004 2-Demethylmenaquinone 8 + 0.00160004 Menaquinone 8 + 0.00160004 Calomide + 0.0248035 Stearoylcardiolipin (B. subtilis) + 0.0248035 Phosphatidylglycerol dioctadecanoyl + 0.0248035 phosphatidylethanolamine dioctadecanoyl + 0.0320793 Lauroyl-KDO2-lipid IV(A) + 0.0320793 Bactoprenyl diphosphate + 0.0320793 Peptidoglycan polymer (n subunits) + 40 ATP + 40 H2O → 0.00160004 apo-ACP + 39.9984 Phosphate + 0.00160004 Dimethylbenzimidazole + 0.00160004 Cobinamide + 0.0320793 Peptidoglycan polymer (n-1 subunits) + 40 ADP + 40 H+ + Biomass  (cytosol)

4. Peptidoglycan subunit synthesis
   Undecaprenyl-diphospho-N-acetylmuramoyl--N-acetylglucosamine-L-ala-D-glu-meso-2-6-diaminopimeloyl-D-ala-D-ala + Peptidoglycan polymer (n-1 subunits) ⇌ Bactoprenyl diphosphate + Peptidoglycan polymer (n subunits)  (cytosol)
   Genes: bin26.fa_assembly.RAST.CDS.996 and bin26.fa_assembly.RAST.CDS.1336

5. isohexadecanoyl-phosphatidate cytidylyltransferase, EC 2.7.7.41
   CTP + 1,2-diisohexadecanoyl-sn-glycerol 3-phosphate → PPi + H+ + CDP-1,2-diisohexadecanoylglycerol  (cytosol)
   Genes: bin26.fa_assembly.RAST.CDS.496_mRNA and bin26.fa_assembly.RAST.CDS.496

6. Gly-Phe aminopeptidase, EC 3.4.11.2
   H2O + Gly-Phe ⇌ Glycine + L-Phenylalanine  (cytosol)
   Genes: bin26.fa_assembly.RAST.CDS.776 and bin26.fa_assembly.RAST.CDS.776_mRNA

7. aminopeptidase, EC 3.4.13.18
   H2O + L-alanylglycine ⇌ Glycine + L-Alanine  (cytosol)
   Genes: bin26.fa_assembly.RAST.CDS.776 and bin26.fa_assembly.RAST.CDS.776_mRNA

8. Gly-Try aminopeptidase, EC 3.4.11.2
   H2O + Gly-Tyr ⇌ Glycine + L-Tyrosine  (cytosol)
   Genes: bin26.fa_assembly.RAST.CDS.776 and bin26.fa_assembly.RAST.CDS.776_mRNA

9. aminopeptidase, EC 3.4.13.18
   H2O + Gly-Gln ⇌ Glycine + L-Glutamine  (cytosol)
   Genes: bin26.fa_assembly.RAST.CDS.776 and bin26.fa_assembly.RAST.CDS.776_mRNA

10. Gly-Cys aminopeptidase, EC 3.4.11.2
   H2O + Gly-Cys ⇌ Glycine + L-Cysteine  (cytosol)
   Genes: bin26.fa_assembly.RAST.CDS.776 and bin26.fa_assembly.RAST.CDS.776_mRNA

11. Protein synthesis (B. subtilis)
   0.388589 L-Glutamate + 27.685 H2O + 35.595 ATP + 0.904338 Glycine + 0.759012 L-Alanine + 0.506271 L-Lysine + 0.356206 L-Aspartate + 0.437557 L-Arginine + 0.388589 L-Glutamine + 0.318295 L-Serine + 0.226677 L-Methionine + 0.0837204 L-Tryptophan + 0.274066 L-Phenylalanine + 0.21404 L-Tyrosine + 0.135058 L-Cysteine + 0.665814 L-Leucine + 0.140587 L-Histidine + 0.326983 L-Proline + 0.356206 L-Asparagine + 0.624744 L-Valine + 0.374372 L-Threonine + 0.428869 L-Isoleucine → Protein + 35.595 ADP + 35.595 Phosphate + 35.595 H+  (cytosol)
   Genes: bin26.fa_assembly.RAST.CDS.1284 and bin26.fa_assembly.RAST.CDS.1277_mRNA and bin26.fa_assembly.RAST.CDS.1186_mRNA and bin26.fa_assembly.RAST.CDS.774 and bin26.fa_assembly.RAST.CDS.368_mRNA and bin26.fa_assembly.RAST.CDS.1168_mRNA and bin26.fa_assembly.RAST.CDS.735 and bin26.fa_assembly.RAST.CDS.387_mRNA and bin26.fa_assembly.RAST.CDS.1168 and bin26.fa_assembly.RAST.CDS.773_mRNA and bin26.fa_assembly.RAST.CDS.584_mRNA and bin26.fa_assembly.RAST.CDS.732 and bin26.fa_assembly.RAST.CDS.791_mRNA and bin26.fa_assembly.RAST.CDS.734_mRNA and bin26.fa_assembly.RAST.CDS.1181 and bin26.fa_assembly.RAST.CDS.788_mRNA and bin26.fa_assembly.RAST.CDS.867 and bin26.fa_assembly.RAST.CDS.790 and bin26.fa_assembly.RAST.CDS.781 and bin26.fa_assembly.RAST.CDS.735_mRNA and bin26.fa_assembly.RAST.CDS.83_mRNA and bin26.fa_assembly.RAST.CDS.1130 and bin26.fa_assembly.RAST.CDS.641 and bin26.fa_assembly.RAST.CDS.1284_mRNA and bin26.fa_assembly.RAST.CDS.386_mRNA and bin26.fa_assembly.RAST.CDS.867_mRNA and bin26.fa_assembly.RAST.CDS.1428 and bin26.fa_assembly.RAST.CDS.641_mRNA and bin26.fa_assembly.RAST.CDS.782_mRNA and bin26.fa_assembly.RAST.CDS.789 and bin26.fa_assembly.RAST.CDS.1767_mRNA and bin26.fa_assembly.RAST.CDS.667 and bin26.fa_assembly.RAST.CDS.733_mRNA and bin26.fa_assembly.RAST.CDS.778_mRNA and bin26.fa_assembly.RAST.CDS.1638 and bin26.fa_assembly.RAST.CDS.1157_mRNA and bin26.fa_assembly.RAST.CDS.508 and bin26.fa_assembly.RAST.CDS.1767 and bin26.fa_assembly.RAST.CDS.1179_mRNA and bin26.fa_assembly.RAST.CDS.785_mRNA and bin26.fa_assembly.RAST.CDS.1758 and bin26.fa_assembly.RAST.CDS.1178_mRNA and bin26.fa_assembly.RAST.CDS.781_mRNA and bin26.fa_assembly.RAST.CDS.1758_mRNA and bin26.fa_assembly.RAST.CDS.1641 and bin26.fa_assembly.RAST.CDS.1181_mRNA and bin26.fa_assembly.RAST.CDS.1180_mRNA and bin26.fa_assembly.RAST.CDS.1186 and bin26.fa_assembly.RAST.CDS.779 and bin26.fa_assembly.RAST.CDS.783 and bin26.fa_assembly.RAST.CDS.782 and bin26.fa_assembly.RAST.CDS.787 and bin26.fa_assembly.RAST.CDS.1130_mRNA and bin26.fa_assembly.RAST.CDS.156_mRNA and bin26.fa_assembly.RAST.CDS.769 and bin26.fa_assembly.RAST.CDS.733 and bin26.fa_assembly.RAST.CDS.1414_mRNA and bin26.fa_assembly.RAST.CDS.614_mRNA and bin26.fa_assembly.RAST.CDS.1177_mRNA and bin26.fa_assembly.RAST.CDS.732_mRNA and bin26.fa_assembly.RAST.CDS.1180 and bin26.fa_assembly.RAST.CDS.83 and bin26.fa_assembly.RAST.CDS.772_mRNA and bin26.fa_assembly.RAST.CDS.1502_mRNA and bin26.fa_assembly.RAST.CDS.583 and bin26.fa_assembly.RAST.CDS.866_mRNA and bin26.fa_assembly.RAST.CDS.1428_mRNA and bin26.fa_assembly.RAST.CDS.1501 and bin26.fa_assembly.RAST.CDS.734 and bin26.fa_assembly.RAST.CDS.783_mRNA and bin26.fa_assembly.RAST.CDS.1594 and bin26.fa_assembly.RAST.CDS.780 and bin26.fa_assembly.RAST.CDS.772 and bin26.fa_assembly.RAST.CDS.1185_mRNA and bin26.fa_assembly.RAST.CDS.292 and bin26.fa_assembly.RAST.CDS.292_mRNA and bin26.fa_assembly.RAST.CDS.918 and bin26.fa_assembly.RAST.CDS.156 and bin26.fa_assembly.RAST.CDS.1501_mRNA and bin26.fa_assembly.RAST.CDS.385_mRNA and bin26.fa_assembly.RAST.CDS.1179 and bin26.fa_assembly.RAST.CDS.1277 and bin26.fa_assembly.RAST.CDS.667_mRNA and bin26.fa_assembly.RAST.CDS.1674_mRNA and bin26.fa_assembly.RAST.CDS.789_mRNA and bin26.fa_assembly.RAST.CDS.786 and bin26.fa_assembly.RAST.CDS.123_mRNA and bin26.fa_assembly.RAST.CDS.1183_mRNA and bin26.fa_assembly.RAST.CDS.1674 and bin26.fa_assembly.RAST.CDS.926 and bin26.fa_assembly.RAST.CDS.784 and bin26.fa_assembly.RAST.CDS.1594_mRNA and bin26.fa_assembly.RAST.CDS.1275_mRNA and bin26.fa_assembly.RAST.CDS.1183 and bin26.fa_assembly.RAST.CDS.741_mRNA and bin26.fa_assembly.RAST.CDS.773 and bin26.fa_assembly.RAST.CDS.398_mRNA and bin26.fa_assembly.RAST.CDS.385 and bin26.fa_assembly.RAST.CDS.778 and bin26.fa_assembly.RAST.CDS.123 and bin26.fa_assembly.RAST.CDS.583_mRNA and bin26.fa_assembly.RAST.CDS.769_mRNA and bin26.fa_assembly.RAST.CDS.780_mRNA and bin26.fa_assembly.RAST.CDS.1275 and bin26.fa_assembly.RAST.CDS.820 and bin26.fa_assembly.RAST.CDS.786_mRNA and bin26.fa_assembly.RAST.CDS.1558 and bin26.fa_assembly.RAST.CDS.169_mRNA and bin26.fa_assembly.RAST.CDS.1182_mRNA and bin26.fa_assembly.RAST.CDS.926_mRNA and bin26.fa_assembly.RAST.CDS.788 and bin26.fa_assembly.RAST.CDS.1276 and bin26.fa_assembly.RAST.CDS.90 and bin26.fa_assembly.RAST.CDS.785 and bin26.fa_assembly.RAST.CDS.1414 and bin26.fa_assembly.RAST.CDS.866 and bin26.fa_assembly.RAST.CDS.1178 and bin26.fa_assembly.RAST.CDS.787_mRNA and bin26.fa_assembly.RAST.CDS.1185 and bin26.fa_assembly.RAST.CDS.584 and bin26.fa_assembly.RAST.CDS.1177 and bin26.fa_assembly.RAST.CDS.614 and bin26.fa_assembly.RAST.CDS.368 and bin26.fa_assembly.RAST.CDS.771 and bin26.fa_assembly.RAST.CDS.741 and bin26.fa_assembly.RAST.CDS.398 and bin26.fa_assembly.RAST.CDS.779_mRNA and bin26.fa_assembly.RAST.CDS.1635 and bin26.fa_assembly.RAST.CDS.169 and bin26.fa_assembly.RAST.CDS.791 and bin26.fa_assembly.RAST.CDS.1558_mRNA and bin26.fa_assembly.RAST.CDS.918_mRNA and bin26.fa_assembly.RAST.CDS.508_mRNA and bin26.fa_assembly.RAST.CDS.1157 and bin26.fa_assembly.RAST.CDS.1176_mRNA and bin26.fa_assembly.RAST.CDS.1176 and bin26.fa_assembly.RAST.CDS.1502 and bin26.fa_assembly.RAST.CDS.820_mRNA and bin26.fa_assembly.RAST.CDS.790_mRNA and bin26.fa_assembly.RAST.CDS.386 and bin26.fa_assembly.RAST.CDS.387 and bin26.fa_assembly.RAST.CDS.1182

12. Gly-Leu aminopeptidase, EC 3.4.11.2
   H2O + Gly-Leu ⇌ Glycine + L-Leucine  (cytosol)
   Genes: bin26.fa_assembly.RAST.CDS.776 and bin26.fa_assembly.RAST.CDS.776_mRNA

13. aminopeptidase, EC 3.4.13.18
   H2O + Gly-Met ⇌ Glycine + L-Methionine  (cytosol)
   Genes: bin26.fa_assembly.RAST.CDS.776 and bin26.fa_assembly.RAST.CDS.776_mRNA

14. methionyl aminopeptidase
   H2O + gly-asn-L ⇌ Glycine + L-Asparagine  (cytosol)
   Genes: bin26.fa_assembly.RAST.CDS.776 and bin26.fa_assembly.RAST.CDS.776_mRNA

15. methionyl aminopeptidase
   H2O + H+ + met-L-ala-L ⇌ L-Alanine + L-Methionine  (cytosol)
   Genes: bin26.fa_assembly.RAST.CDS.776 and bin26.fa_assembly.RAST.CDS.776_mRNA

16. methionyl aminopeptidase
   H2O + ala-L-Thr-L ⇌ L-Alanine + L-Threonine  (cytosol)
   Genes: bin26.fa_assembly.RAST.CDS.776 and bin26.fa_assembly.RAST.CDS.776_mRNA

17. methionyl aminopeptidase
   H2O + ala-L-glu-L ⇌ L-Glutamate + L-Alanine  (cytosol)
   Genes: bin26.fa_assembly.RAST.CDS.776 and bin26.fa_assembly.RAST.CDS.776_mRNA

18. 10-Formyltetrahydrofolate:L-glutamate ligase (ADP-forming), EC 6.3.2.12, 6.3.2.17
   ATP + L-Glutamate + 10-Formyltetrahydrofolate → ADP + Phosphate + H+ + 10-Formyl-THF-L-glutamate  (cytosol)
   Genes: bin26.fa_assembly.RAST.CDS.351

19. aminopeptidase, EC 3.4.13.18
   H2O + ala-L-asp-L ⇌ L-Alanine + L-Aspartate  (cytosol)
   Genes: bin26.fa_assembly.RAST.CDS.776 and bin26.fa_assembly.RAST.CDS.776_mRNA

20. aminopeptidase, EC 3.4.13.18
   H2O + Ala-His ⇌ L-Alanine + L-Histidine  (cytosol)
   Genes: bin26.fa_assembly.RAST.CDS.776 and bin26.fa_assembly.RAST.CDS.776_mRNA

21. 13-methyl-3-oxo-tetra-decanoyl-ACP:NADP+ oxidoreductase, EC 1.1.1.0
   NADPH + H+ + 13-methyl-3-oxo-tetra-decanoyl-ACP ⇌ NADP + 13-methyl-3-hydroxy-tetra-decanoyl-ACP  (cytosol)
   Genes: bin26.fa_assembly.RAST.CDS.848 and bin26.fa_assembly.RAST.CDS.848_mRNA

22. 8-methyl-3-oxo-nonanoyl-ACP:NADP+ oxidoreductase, EC 1.1.1.0
   NADPH + H+ + 8-methyl-3-oxo-nonanoyl-ACP ⇌ NADP + 8-methyl-3-hydroxy-nonanoyl-ACP  (cytosol)
   Genes: bin26.fa_assembly.RAST.CDS.848 and bin26.fa_assembly.RAST.CDS.848_mRNA

23. NAD kinase (dTTP), EC 2.7.1.23
   NAD + TTP → NADP + H+ + dTDP  (cytosol)
   Genes: bin26.fa_assembly.RAST.CDS.992_mRNA and bin26.fa_assembly.RAST.CDS.992

24. methionyl aminopeptidase
   H2O + gly-pro-L → Glycine + L-Proline  (cytosol)
   Genes: bin26.fa_assembly.RAST.CDS.776 and bin26.fa_assembly.RAST.CDS.776_mRNA

25. FACOAL150(anteiso), EC 6.2.1.3
   ATP + CoA + fa4 → PPi + AMP + fa4coa  (cytosol)
   Genes: bin26.fa_assembly.RAST.CDS.1303 and bin26.fa_assembly.RAST.CDS.1135_mRNA and bin26.fa_assembly.RAST.CDS.1135 and bin26.fa_assembly.RAST.CDS.1402_mRNA and bin26.fa_assembly.RAST.CDS.1304 and bin26.fa_assembly.RAST.CDS.1402 and bin26.fa_assembly.RAST.CDS.1303_mRNA and bin26.fa_assembly.RAST.CDS.1304_mRNA

26. isotetradecanoyl-phosphatidate cytidylyltransferase, EC 2.7.7.41
   CTP + 1,2-diisotetradecanoyl-sn-glycerol 3-phosphate → PPi + H+ + CDP-1,2-diisotetradecanoylglycerol  (cytosol)
   Genes: bin26.fa_assembly.RAST.CDS.496_mRNA and bin26.fa_assembly.RAST.CDS.496

27. 4-methyl-3-oxo-pentanoyl-ACP:NADP+ oxidoreductase, EC 1.1.1.0
   NADPH + H+ + 4-methyl-3-oxo-pentanoyl-ACP ⇌ NADP + 4-methyl-3-hydroxy-pentanoyl-ACP  (cytosol)
   Genes: bin26.fa_assembly.RAST.CDS.848 and bin26.fa_assembly.RAST.CDS.848_mRNA

28. 10-methyl-3-oxo-undecanoyl-ACP:NADP+ oxidoreductase, EC 1.1.1.0
   NADPH + H+ + 10-methyl-3-oxo-undecanoyl-ACP ⇌ NADP + 10-methyl-3-hydroxy-undecanoyl-ACP  (cytosol)
   Genes: bin26.fa_assembly.RAST.CDS.848 and bin26.fa_assembly.RAST.CDS.848_mRNA

29. 5-methyl-3-oxo-hexanoyl-ACP:NADP+ oxidoreductase, EC 1.1.1.0
   NADPH + H+ + 5-methyl-3-oxo-hexanoyl-ACP ⇌ NADP + 5-methyl-3-hydroxy-hexanoyl-ACP  (cytosol)
   Genes: bin26.fa_assembly.RAST.CDS.848 and bin26.fa_assembly.RAST.CDS.848_mRNA

30. 5-methyl-3-hydroxy-hexanoyl-ACP hydro-lyase, EC 4.2.1.0
   5-methyl-3-hydroxy-hexanoyl-ACP ⇌ H2O + 5-methyl-trans-hex-2-enoyl-ACP  (cytosol)
   Genes: bin26.fa_assembly.RAST.CDS.883_mRNA and bin26.fa_assembly.RAST.CDS.308 and bin26.fa_assembly.RAST.CDS.883

31. isohexadecanoyl-phosphatidylserine decarboxylase, EC 4.1.1.65
   2 H+ + Diisohexadecanoylphosphatidylserine → CO2 + Diisohexadecanoylphosphatidylethanolamine  (cytosol)
   Genes: bin26.fa_assembly.RAST.CDS.495 and bin26.fa_assembly.RAST.CDS.495_mRNA

32. 7-methyl-3-oxo-octanoyl-ACP:NADP+ oxidoreductase, EC 1.1.1.0
   NADPH + H+ + 7-methyl-3-oxo-octanoyl-ACP ⇌ NADP + 7-methyl-3-hydroxy-octanoyl-ACP  (cytosol)
   Genes: bin26.fa_assembly.RAST.CDS.848 and bin26.fa_assembly.RAST.CDS.848_mRNA

33. 7-methyl-3-hydroxy-octanoyl-ACP hydro-lyase, EC 4.2.1.0
   7-methyl-3-hydroxy-octanoyl-ACP ⇌ H2O + 7-methyl-trans-oct-2-enoyl-ACP  (cytosol)
   Genes: bin26.fa_assembly.RAST.CDS.883_mRNA and bin26.fa_assembly.RAST.CDS.308 and bin26.fa_assembly.RAST.CDS.883

34. aldehyde dehydrogenase (aminoacetaldehyde, NAD)
   H2O + NAD + Aminoacetaldehyde → NADH + Glycine + 2 H+  (cytosol)
   Genes: bin26.fa_assembly.RAST.CDS.1572 and bin26.fa_assembly.RAST.CDS.1572_mRNA

35. aminopeptidase, EC 3.4.13.18
   H2O + Ala-Leu → L-Alanine + L-Leucine  (cytosol)
   Genes: bin26.fa_assembly.RAST.CDS.776 and bin26.fa_assembly.RAST.CDS.776_mRNA

36. FACOAL170(anteiso), EC 6.2.1.3
   ATP + CoA + fa12 → PPi + AMP + fa12coa  (cytosol)
   Genes: bin26.fa_assembly.RAST.CDS.1303 and bin26.fa_assembly.RAST.CDS.1135_mRNA and bin26.fa_assembly.RAST.CDS.1135 and bin26.fa_assembly.RAST.CDS.1402_mRNA and bin26.fa_assembly.RAST.CDS.1304 and bin26.fa_assembly.RAST.CDS.1402 and bin26.fa_assembly.RAST.CDS.1303_mRNA and bin26.fa_assembly.RAST.CDS.1304_mRNA

37. 14-methyl-3-oxo-pentadecanoyl-ACP:NADP+ oxidoreductase, EC 1.1.1.0
   NADPH + H+ + 14-methyl-3-oxo-pentadecanoyl-ACP ⇌ NADP + 14-methyl-3-hydroxy-pentadecanoyl-ACP  (cytosol)
   Genes: bin26.fa_assembly.RAST.CDS.848 and bin26.fa_assembly.RAST.CDS.848_mRNA

38. anteisopentadecanoyl-phosphatidylserine decarboxylase, EC 4.1.1.65
   2 H+ + Dianteisopentadecanoylphosphatidylserine → CO2 + Dianteisopentadecanoylphosphatidylethanolamine  (cytosol)
   Genes: bin26.fa_assembly.RAST.CDS.495 and bin26.fa_assembly.RAST.CDS.495_mRNA

39. dTDP-6-deoxy-L-mannose:NADP+ 4-oxidoreductase, EC 1.1.1.133
   NADP + GDP-L-rhamnose ⇌ NADPH + H+ + GDP-4-oxo-L-rhamnose  (cytosol)
   Genes: bin26.fa_assembly.RAST.CDS.1120_mRNA and bin26.fa_assembly.RAST.CDS.1120

40. 6-methyl-3-oxo-octanoyl-ACP:NADP+ oxidoreductase, EC 1.1.1.0
   NADPH + H+ + 6-methyl-3-oxo-octanoyl-ACP ⇌ NADP + 6-methyl-3-hydroxy-octanoyl-ACP  (cytosol)
   Genes: bin26.fa_assembly.RAST.CDS.848 and bin26.fa_assembly.RAST.CDS.848_mRNA

41. anteisopentadecanoyl-phosphatidate cytidylyltransferase, EC 2.7.7.41
   CTP + 1,2-dianteisopentadecanoyl-sn-glycerol 3-phosphate → PPi + H+ + CDP-1,2-dianteisopentadecanoylglycerol  (cytosol)
   Genes: bin26.fa_assembly.RAST.CDS.496_mRNA and bin26.fa_assembly.RAST.CDS.496

42. 12-methyl-3-oxo-tetra-decanoyl-ACP:NADP+ oxidoreductase, EC 1.1.1.0
   NADPH + H+ + 12-methyl-3-oxo-tetra-decanoyl-ACP ⇌ NADP + 12-methyl-3-hydroxy-tetra-decanoyl-ACP  (cytosol)
   Genes: bin26.fa_assembly.RAST.CDS.848 and bin26.fa_assembly.RAST.CDS.848_mRNA

43. 14-methyl-3-oxo-hexa-decanoyl-ACP:NADP+ oxidoreductase, EC 1.1.1.0
   NADPH + H+ + 14-methyl-3-oxo-hexa-decanoyl-ACP ⇌ NADP + 14-methyl-3-hydroxy-hexa-decanoyl-ACP  (cytosol)
   Genes: bin26.fa_assembly.RAST.CDS.848 and bin26.fa_assembly.RAST.CDS.848_mRNA

44. 14-methyl-3-hydroxy-hexa-decanoyl-ACP hydro-lyase, EC 4.2.1.0
   14-methyl-3-hydroxy-hexa-decanoyl-ACP ⇌ H2O + 14-methyl-trans-hexa-dec-2-enoyl-ACP  (cytosol)
   Genes: bin26.fa_assembly.RAST.CDS.883_mRNA and bin26.fa_assembly.RAST.CDS.308 and bin26.fa_assembly.RAST.CDS.883

45. 11-methyl-3-oxo-dodecanoyl-ACP:NADP+ oxidoreductase, EC 1.1.1.0
   NADPH + H+ + 11-methyl-3-oxo-dodecanoyl-ACP ⇌ NADP + 11-methyl-3-hydroxy-dodecanoyl-ACP  (cytosol)
   Genes: bin26.fa_assembly.RAST.CDS.848 and bin26.fa_assembly.RAST.CDS.848_mRNA

46. 11-methyl-3-hydroxy-dodecanoyl-ACP hydro-lyase, EC 4.2.1.0
   11-methyl-3-hydroxy-dodecanoyl-ACP ⇌ H2O + 11-methyl-trans-dodec-2-enoyl-ACP  (cytosol)
   Genes: bin26.fa_assembly.RAST.CDS.883_mRNA and bin26.fa_assembly.RAST.CDS.308 and bin26.fa_assembly.RAST.CDS.883

47. isopentadecanoyl-phosphatidylserine decarboxylase, EC 4.1.1.65
   2 H+ + Diisopentadecanoylphosphatidylserine → CO2 + Diisopentadecanoylphosphatidylethanolamine  (cytosol)
   Genes: bin26.fa_assembly.RAST.CDS.495 and bin26.fa_assembly.RAST.CDS.495_mRNA

48. 15-methyl-3-oxo-hexa-decanoyl-ACP:NADP+ oxidoreductase, EC 1.1.1.0
   NADPH + H+ + 15-methyl-3-oxo-hexa-decanoyl-ACP ⇌ NADP + 15-methyl-3-hydroxy-hexa-decanoyl-ACP  (cytosol)
   Genes: bin26.fa_assembly.RAST.CDS.848 and bin26.fa_assembly.RAST.CDS.848_mRNA

49. 15-methyl-3-hydroxy-hexa-decanoyl-ACP hydro-lyase, EC 4.2.1.0
   15-methyl-3-hydroxy-hexa-decanoyl-ACP ⇌ H2O + 15-methyl-trans-hexa-dec-2-enoyl-ACP  (cytosol)
   Genes: bin26.fa_assembly.RAST.CDS.883_mRNA and bin26.fa_assembly.RAST.CDS.308 and bin26.fa_assembly.RAST.CDS.883

50. anteisoheptadecanoyl-phosphatidate cytidylyltransferase, EC 2.7.7.41
   CTP + 1,2-dianteisoheptadecanoyl-sn-glycerol 3-phosphate → PPi + H+ + CDP-1,2-dianteisoheptadecanoylglycerol  (cytosol)
   Genes: bin26.fa_assembly.RAST.CDS.496_mRNA and bin26.fa_assembly.RAST.CDS.496

51. 3-Oxooctodecanoyl-ACP:malonyl-[acyl-carrier-protein] C-acyltransferase (decarboxylating), EC 2.3.1.0
   hexadecanoyl-acp + Malonyl-acyl-carrierprotein- → CO2 + ACP + 3-Oxooctodecanoyl-ACP  (cytosol)
   Genes: (bin26.fa_assembly.RAST.CDS.836 and bin26.fa_assembly.RAST.CDS.836_mRNA) or (bin26.fa_assembly.RAST.CDS.1361 and bin26.fa_assembly.RAST.CDS.884 and bin26.fa_assembly.RAST.CDS.830 and bin26.fa_assembly.RAST.CDS.842 and bin26.fa_assembly.RAST.CDS.1361_mRNA and bin26.fa_assembly.RAST.CDS.884_mRNA and bin26.fa_assembly.RAST.CDS.830_mRNA and bin26.fa_assembly.RAST.CDS.842_mRNA)

52. 3-Hydroxyoctodecanoyl-ACP:NADP+ oxidoreductase, EC 1.1.1.0
   NADPH + H+ + 3-Oxooctodecanoyl-ACP ⇌ NADP + 3-Hydroxyoctodecanoyl-ACP  (cytosol)
   Genes: (bin26.fa_assembly.RAST.CDS.848 and bin26.fa_assembly.RAST.CDS.848_mRNA) or bin26.fa_assembly.RAST.CDS.1810

53. trans-Octodec-2-enoyl-ACP hydro-lyase, EC 4.2.1.0
   3-Hydroxyoctodecanoyl-ACP ⇌ H2O + trans-Octodec-2-enoyl-ACP  (cytosol)
   Genes: bin26.fa_assembly.RAST.CDS.883_mRNA and bin26.fa_assembly.RAST.CDS.308 and bin26.fa_assembly.RAST.CDS.883

54. 9-methyl-3-oxo-decanoyl-ACP:NADP+ oxidoreductase, EC 1.1.1.0
   NADPH + H+ + 9-methyl-3-oxo-decanoyl-ACP ⇌ NADP + 9-methyl-3-hydroxy-decanoyl-ACP  (cytosol)
   Genes: bin26.fa_assembly.RAST.CDS.848 and bin26.fa_assembly.RAST.CDS.848_mRNA

55. DNA synthesis
   0.516638 dATP + 0.516638 dGTP + 0.516638 dCTP + 0.516638 TTP → DNA + 2.06655 PPi  (cytosol)
   Genes: bin26.fa_assembly.RAST.CDS.457_mRNA and bin26.fa_assembly.RAST.CDS.549 and bin26.fa_assembly.RAST.CDS.230_mRNA and bin26.fa_assembly.RAST.CDS.906 and bin26.fa_assembly.RAST.CDS.472_mRNA and bin26.fa_assembly.RAST.CDS.1464 and bin26.fa_assembly.RAST.CDS.1416 and bin26.fa_assembly.RAST.CDS.472 and bin26.fa_assembly.RAST.CDS.1153 and bin26.fa_assembly.RAST.CDS.549_mRNA and bin26.fa_assembly.RAST.CDS.209 and bin26.fa_assembly.RAST.CDS.1089_mRNA and bin26.fa_assembly.RAST.CDS.557 and bin26.fa_assembly.RAST.CDS.424_mRNA and bin26.fa_assembly.RAST.CDS.210_mRNA and bin26.fa_assembly.RAST.CDS.209_mRNA and bin26.fa_assembly.RAST.CDS.1416_mRNA and bin26.fa_assembly.RAST.CDS.210 and bin26.fa_assembly.RAST.CDS.1153_mRNA and bin26.fa_assembly.RAST.CDS.1464_mRNA and bin26.fa_assembly.RAST.CDS.1089 and bin26.fa_assembly.RAST.CDS.424 and bin26.fa_assembly.RAST.CDS.230 and bin26.fa_assembly.RAST.CDS.457 and bin26.fa_assembly.RAST.CDS.906_mRNA and bin26.fa_assembly.RAST.CDS.557_mRNA

56. isotetradecanoyl-phosphatidylserine decarboxylase, EC 4.1.1.65
   2 H+ + Diisotetradecanoylphosphatidylserine → CO2 + Diisotetradecanoylphosphatidylethanolamine  (cytosol)
   Genes: bin26.fa_assembly.RAST.CDS.495 and bin26.fa_assembly.RAST.CDS.495_mRNA

57. FACOAL140(ISO), EC 6.2.1.3
   ATP + CoA + fa1 → PPi + AMP + fa1coa  (cytosol)
   Genes: bin26.fa_assembly.RAST.CDS.1303 and bin26.fa_assembly.RAST.CDS.1135_mRNA and bin26.fa_assembly.RAST.CDS.1135 and bin26.fa_assembly.RAST.CDS.1402_mRNA and bin26.fa_assembly.RAST.CDS.1304 and bin26.fa_assembly.RAST.CDS.1402 and bin26.fa_assembly.RAST.CDS.1303_mRNA and bin26.fa_assembly.RAST.CDS.1304_mRNA

58. FACOAL170(ISO), EC 6.2.1.3
   ATP + CoA + fa11 → PPi + AMP + fa11coa  (cytosol)
   Genes: bin26.fa_assembly.RAST.CDS.1303 and bin26.fa_assembly.RAST.CDS.1135_mRNA and bin26.fa_assembly.RAST.CDS.1135 and bin26.fa_assembly.RAST.CDS.1402_mRNA and bin26.fa_assembly.RAST.CDS.1304 and bin26.fa_assembly.RAST.CDS.1402 and bin26.fa_assembly.RAST.CDS.1303_mRNA and bin26.fa_assembly.RAST.CDS.1304_mRNA

59. anteisoheptadecanoyl-phosphatidylserine decarboxylase, EC 4.1.1.65
   2 H+ + Dianteisoheptadecanoylphosphatidylserine → CO2 + Dianteisoheptadecanoylphosphatidylethanolamine  (cytosol)
   Genes: bin26.fa_assembly.RAST.CDS.495 and bin26.fa_assembly.RAST.CDS.495_mRNA

60. FACOAL150(ISO), EC 6.2.1.3
   ATP + CoA + fa3 → PPi + AMP + fa3coa  (cytosol)
   Genes: bin26.fa_assembly.RAST.CDS.1303 and bin26.fa_assembly.RAST.CDS.1135_mRNA and bin26.fa_assembly.RAST.CDS.1135 and bin26.fa_assembly.RAST.CDS.1402_mRNA and bin26.fa_assembly.RAST.CDS.1304 and bin26.fa_assembly.RAST.CDS.1402 and bin26.fa_assembly.RAST.CDS.1303_mRNA and bin26.fa_assembly.RAST.CDS.1304_mRNA

61. isopentadecanoyl-phosphatidate cytidylyltransferase, EC 2.7.7.41
   CTP + 1,2-diisopentadecanoyl-sn-glycerol 3-phosphate → PPi + H+ + CDP-1,2-diisopentadecanoylglycerol  (cytosol)
   Genes: bin26.fa_assembly.RAST.CDS.496_mRNA and bin26.fa_assembly.RAST.CDS.496

62. 6-methyl-3-oxo-heptanoyl-ACP:NADP+ oxidoreductase, EC 1.1.1.0
   NADPH + H+ + 6-methyl-3-oxo-heptanoyl-ACP ⇌ NADP + 6-methyl-3-hydroxy-heptanoyl-ACP  (cytosol)
   Genes: bin26.fa_assembly.RAST.CDS.848 and bin26.fa_assembly.RAST.CDS.848_mRNA

63. mRNA synthesis
   0.524496 ATP + 0.644609 GTP + 0.400378 CTP + 0.432409 UTP → mRNA + 2.00189 PPi  (cytosol)
   Genes: bin26.fa_assembly.RAST.CDS.736 and bin26.fa_assembly.RAST.CDS.606_mRNA and bin26.fa_assembly.RAST.CDS.1568 and bin26.fa_assembly.RAST.CDS.770_mRNA and bin26.fa_assembly.RAST.CDS.1367_mRNA and bin26.fa_assembly.RAST.CDS.359_mRNA and bin26.fa_assembly.RAST.CDS.605_mRNA and bin26.fa_assembly.RAST.CDS.736_mRNA and bin26.fa_assembly.RAST.CDS.117_mRNA and bin26.fa_assembly.RAST.CDS.359 and bin26.fa_assembly.RAST.CDS.605 and bin26.fa_assembly.RAST.CDS.606 and bin26.fa_assembly.RAST.CDS.1568_mRNA and bin26.fa_assembly.RAST.CDS.117 and bin26.fa_assembly.RAST.CDS.770 and bin26.fa_assembly.RAST.CDS.1360 and bin26.fa_assembly.RAST.CDS.1360_mRNA and bin26.fa_assembly.RAST.CDS.1367

64. isoheptadecanoyl-phosphatidylserine decarboxylase, EC 4.1.1.65
   2 H+ + Diisoheptadecanoylphosphatidylserine → CO2 + Diisoheptadecanoylphosphatidylethanolamine  (cytosol)
   Genes: bin26.fa_assembly.RAST.CDS.495 and bin26.fa_assembly.RAST.CDS.495_mRNA

65. 8-methyl-3-oxo-decanoyl-ACP:NADP+ oxidoreductase, EC 1.1.1.0
   NADPH + H+ + 8-methyl-3-oxo-decanoyl-ACP ⇌ NADP + 8-methyl-3-hydroxy-decanoyl-ACP  (cytosol)
   Genes: bin26.fa_assembly.RAST.CDS.848 and bin26.fa_assembly.RAST.CDS.848_mRNA

66. 4-methyl-3-oxo-hexanoyl-ACP:NADP+ oxidoreductase, EC 1.1.1.0
   NADPH + H+ + 4-methyl-3-oxo-hexanoyl-ACP ⇌ NADP + 4-methyl-3-hydroxy-hexanoyl-ACP  (cytosol)
   Genes: bin26.fa_assembly.RAST.CDS.848 and bin26.fa_assembly.RAST.CDS.848_mRNA

67. 4-methyl-3-hydroxy-hexanoyl-ACP hydro-lyase, EC 4.2.1.0
   4-methyl-3-hydroxy-hexanoyl-ACP ⇌ H2O + 4-methyl-trans-hex-2-enoyl-ACP  (cytosol)
   Genes: bin26.fa_assembly.RAST.CDS.883_mRNA and bin26.fa_assembly.RAST.CDS.308 and bin26.fa_assembly.RAST.CDS.883

68. protein-dithiol:NADP+ oxidoreductase, EC 1.8.1.8
   NADP + Protein dithiol ⇌ NADPH + H+ + Protein disulfide  (cytosol)
   Genes: bin26.fa_assembly.RAST.CDS.654_mRNA and bin26.fa_assembly.RAST.CDS.654

69. Cystathionine L-homocysteine-lyase (deaminating), EC 4.4.1.8
   H2O + Cystathionine → NH3 + Pyruvate + Homocysteine  (cytosol)
   Genes: bin26.fa_assembly.RAST.CDS.1138_mRNA and bin26.fa_assembly.RAST.CDS.1138

70. UTP:pyruvate 2-O-phosphotransferase, EC 2.7.1.40
   Pyruvate + UTP → UDP + Phosphoenolpyruvate + H+  (cytosol)
   Genes: bin26.fa_assembly.RAST.CDS.711 and bin26.fa_assembly.RAST.CDS.711_mRNA

71. CTP:pyruvate 2-O-phosphotransferase, EC 2.7.1.40
   Pyruvate + CTP → Phosphoenolpyruvate + H+ + CDP  (cytosol)
   Genes: bin26.fa_assembly.RAST.CDS.711 and bin26.fa_assembly.RAST.CDS.711_mRNA

72. isoheptadecanoyl-phosphatidate cytidylyltransferase, EC 2.7.7.41
   CTP + 1,2-diisoheptadecanoyl-sn-glycerol 3-phosphate → PPi + H+ + CDP-1,2-diisoheptadecanoylglycerol  (cytosol)
   Genes: bin26.fa_assembly.RAST.CDS.496_mRNA and bin26.fa_assembly.RAST.CDS.496

73. 10-methyl-3-oxo-dodecanoyl-ACP:NADP+ oxidoreductase, EC 1.1.1.0
   NADPH + H+ + 10-methyl-3-oxo-dodecanoyl-ACP ⇌ NADP + 10-methyl-3-hydroxy-dodecanoyl-ACP  (cytosol)
   Genes: bin26.fa_assembly.RAST.CDS.848 and bin26.fa_assembly.RAST.CDS.848_mRNA

74. 10-methyl-3-hydroxy-dodecanoyl-ACP hydro-lyase, EC 4.2.1.0
   10-methyl-3-hydroxy-dodecanoyl-ACP ⇌ H2O + 10-methyl-trans-dodec-2-enoyl-ACP  (cytosol)
   Genes: bin26.fa_assembly.RAST.CDS.883_mRNA and bin26.fa_assembly.RAST.CDS.308 and bin26.fa_assembly.RAST.CDS.883

75. 12-methyl-3-oxo-tridecanoyl-ACP:NADP+ oxidoreductase, EC 1.1.1.0
   NADPH + H+ + 12-methyl-3-oxo-tridecanoyl-ACP ⇌ NADP + 12-methyl-3-hydroxy-tridecanoyl-ACP  (cytosol)
   Genes: bin26.fa_assembly.RAST.CDS.848 and bin26.fa_assembly.RAST.CDS.848_mRNA

76. 4-(phosphonooxy)threonine:NAD oxidoreductase, EC 1.1.1.262
   NAD + 4-(Phosphonooxy)-threonine → NADH + CO2 + 3-Amino-2-oxopropyl phosphate  (cytosol)
   Genes: bin26.fa_assembly.RAST.CDS.1724 and bin26.fa_assembly.RAST.CDS.1724_mRNA

77. trans,trans,cis-geranylgeranyl-diphosphate:isopentenyl-diphosphategeranylgeranylcistransferase, EC 2.5.1.31, 2.5.1.-
   Isopentenyldiphosphate + trans,trans,cis-Geranylgeranyl diphosphate → PPi + H+ + ditrans,dicis-Pentaprenyl diphosphate  (cytosol)
   Genes: bin26.fa_assembly.RAST.CDS.562_mRNA and bin26.fa_assembly.RAST.CDS.562

78. ditrans,dicis-pentaprenyl-diphosphate:isopentenyl-diphosphatepentaprenylcistransferase, EC 2.5.1.31, 2.5.1.-
   Isopentenyldiphosphate + ditrans,dicis-Pentaprenyl diphosphate → PPi + H+ + ditrans,tricis-Hexaprenyl diphosphate  (cytosol)
   Genes: bin26.fa_assembly.RAST.CDS.562_mRNA and bin26.fa_assembly.RAST.CDS.562

79. ditrans,tricis-hexaprenyl-diphosphate:isopentenyl-diphosphatehexaprenylcistransferase, EC 2.5.1.31, 2.5.1.-
   Isopentenyldiphosphate + ditrans,tricis-Hexaprenyl diphosphate → PPi + H+ + ditrans,tetracis-Heptaprenyl diphosphate  (cytosol)
   Genes: bin26.fa_assembly.RAST.CDS.562_mRNA and bin26.fa_assembly.RAST.CDS.562

80. ditrans,tetracis-heptaprenyl-diphosphate:isopentenyl-diphosphateheptaprenylcistransferase, EC 2.5.1.31, 2.5.1.-
   Isopentenyldiphosphate + ditrans,tetracis-Heptaprenyl diphosphate → PPi + H+ + ditrans,pentacis-Octaprenyl diphosphate  (cytosol)
   Genes: bin26.fa_assembly.RAST.CDS.562_mRNA and bin26.fa_assembly.RAST.CDS.562

81. ditrans,pentacis-octaprenyl-diphosphate:isopentenyl-diphosphateoctaprenylcistransferase, EC 2.5.1.31, 2.5.1.-
   Isopentenyldiphosphate + ditrans,pentacis-Octaprenyl diphosphate → PPi + H+ + ditrans,hexacis-Nonaprenyl diphosphate  (cytosol)
   Genes: bin26.fa_assembly.RAST.CDS.562_mRNA and bin26.fa_assembly.RAST.CDS.562

82. ditrans,hexacis-nonaprenyl-diphosphate:isopentenyl-diphosphatenonaprenylcistransferase, EC 2.5.1.31, 2.5.1.-
   Isopentenyldiphosphate + ditrans,hexacis-Nonaprenyl diphosphate → PPi + H+ + all trans Decaprenyl diphosphate  (cytosol)
   Genes: bin26.fa_assembly.RAST.CDS.562_mRNA and bin26.fa_assembly.RAST.CDS.562

83. di-trans,poly-cis-decaprenyl-diphosphate:isopentenyl-diphosphate undecaprenylcistransferase, EC 2.5.1.31, 2.5.1.-
   Isopentenyldiphosphate + all trans Decaprenyl diphosphate → PPi + H+ + Bactoprenyl diphosphate  (cytosol)
   Genes: bin26.fa_assembly.RAST.CDS.562_mRNA and bin26.fa_assembly.RAST.CDS.562

84. rxn04132
   H2O + 5-Hydroxyisourate → CO2 + H+ + (R)-Allantoin  (cytosol)

85. rxn04133
   H2O + 5-Hydroxyisourate → CO2 + H+ + Allantoin  (cytosol)

86. RXN-13329
   NH3 + Glyoxalate → H2O + Iminoglycine  (cytosol)

87. rxn12008, EC 2.5.1.-
   all-trans-Heptaprenyl diphosphate + Isopentenyldiphosphate → Farnesylfarnesylgeraniol + PPi + H+  (cytosol)

88. stearoyl-cardiolipin synthase
   2 Phosphatidylglycerol dioctadecanoyl → Glycerol + Stearoylcardiolipin (B. subtilis)  (cytosol)

89. diphosphate:D-fructose-6-phosphate 1-phosphotransferase, EC 2.7.1.90
   Phosphate + H+ + D-fructose-1,6-bisphosphate → PPi + D-fructose-6-phosphate  (cytosol)

90. (S)-2-Aceto-2-hydroxybutanoate pyruvate-lyase (carboxylating), EC 2.2.1.6
   2-Oxobutyrate + 2-Hydroxyethyl-ThPP → TPP + 2-Aceto-2-hydroxybutanoate  (cytosol)

91. 3-(indol-3-yl)pyruvate:ferredoxin oxidoreductase (decarboxylating,CoA-indole-acetylating), EC 1.2.7.8
   CoA + Indolepyruvate + Oxidizedferredoxin ⇌ CO2 + S-2-(Indol-3-yl)acetyl-CoA + Reducedferredoxin  (cytosol)
   Genes: bin26.fa_assembly.RAST.CDS.716 and bin26.fa_assembly.RAST.CDS.715 and bin26.fa_assembly.RAST.CDS.715_mRNA and bin26.fa_assembly.RAST.CDS.716_mRNA

92. hydrogen:ferredoxin oxidoreductase, EC 1.12.99.-, 1.12.7.2
   2 H+ + 2 Reducedferredoxin ⇌ 2 Oxidizedferredoxin + H2  (cytosol)
   Genes: bin26.fa_assembly.RAST.CDS.1672_mRNA and bin26.fa_assembly.RAST.CDS.1672